Lipoic acid metabolism in Mesotoga prima MesG1.Ag.4.2
Subsystem of Path2Models BMID000000142744, a genome-scale metabolic model of Mesotoga prima MesG1.Ag.4.2. It holds 6 reactions and 3 genes.
The model assigns no subsystems; reactions are grouped by the KEGG pathway of their KEGG reaction, so a group may be only a fragment of its pathway. Arrows are two-way because the pipeline did not curate directions.

1. R07771 (MNXR60509_i), EC 2.7.7.63
   AMP + a [lipoyl-carrier protein] N6-lipoyl-L-lysine <=> lipoyl-AMP(1-) + apoprotein  (intracellular)
   Genes: THEBA_RS09810

2. ATP:lipoate adenylyltransferase (MNXR8719_i), EC 2.7.7.63
   H(+) + lipoate + ATP <=> diphosphate(3-) + lipoyl-AMP(1-)  (intracellular)
   Genes: THEBA_RS09810

3. lipoyl-[acp]:protein N6-lipoyltransferase (MNXR60508_i), EC 2.3.1.181
   holo-[acyl-carrier protein] + a [lipoyl-carrier protein] N6-lipoyl-L-lysine <=> Lipoyl-[acp] + apoprotein  (intracellular)
   Genes: lipB

4. octanoyl-[acp]:sulfur sulfurtransferase (MNXR60507_i), EC 2.8.1.8
   2 5'-deoxyadenosine + 2 L-methionine zwitterion + Lipoyl-[acp] <=> 2 S-adenosyl-L-methionine + 2 a sulfur acceptor + octanoyl-[acyl-carrier protein]  (intracellular)
   Genes: lipA

5. protein N6-(octanoyl)lysine:sulfur sulfurtransferase (MNXR60506_i), EC 2.8.1.8
   2 5'-deoxyadenosine + 2 L-methionine zwitterion + a [lipoyl-carrier protein] N6-lipoyl-L-lysine <=> 2 S-adenosyl-L-methionine + Protein N6-(octanoyl)lysine + 2 a sulfur acceptor  (intracellular)
   Genes: lipA

6. octanoyl-[acp]:protein N6-octanoyltransferase (MNXR48828_i), EC 2.3.1.181
   apoprotein + octanoyl-[acyl-carrier protein] <=> Protein N6-(octanoyl)lysine + holo-[acyl-carrier protein]  (intracellular)
   Genes: lipB

Genes: lipA, lipB, THEBA_RS09810